AGORA2 Salmonella enterica subsp enterica serovar Agona str 37 F 02: Nucleotide interconversion
Organism: Salmonella enterica subsp enterica serovar Agona str 37 F 02
84 reactions and 68 genes.

1. 2,3-Cyclic UMP 3-nucleotidohydrolase (23PDE2), EC 3.1.4.16
   2,3-cyclic UMP(1-) + H2O -> 3-UMP(2-) + H+  (cytosol)
   Genes: SA37_RS25335 or WP_000589380.1

2. 2,3-Cyclic CMP 3-nucleotidohydrolase (23PDE4), EC 3.1.4.16
   2,3-Cyclic CMP + H2O -> 3-cmp + H+  (cytosol)
   Genes: WP_000589380.1 or SA37_RS25335

3. 2,3-Cyclic AMP 3-nucleotidohydrolase (23PDE7), EC 3.1.4.16
   2,3-Cyclic AMP + H2O -> 3-AMP(2-) + H+  (cytosol)
   Genes: SA37_RS25335 or WP_000589380.1

4. 2,3-Cyclic GMP 3-nucleotidohydrolase (23PDE9), EC 3.1.4.16
   2,3-Cyclic GMP + H2O -> 3-GMP + H+  (cytosol)
   Genes: WP_000589380.1 or SA37_RS25335

5. Adenylate Kinase (ADK1), EC 2.7.4.3
   AMP + ATP <-> 2 ADP  (cytosol)
   Genes: 1265651.3.1780_17.peg

6. adenylate kinase (Inorganic triphosphate) (ADK2), EC 2.7.4.3
   AMP + triphosphate(5-) <-> ADP + Diphosphate  (cytosol)
   Genes: SA37_RS14810 or WP_001220237.1

7. Adentylate Kinase (GTP) (ADK3), EC 2.7.4.10, 2.7.4.4
   AMP + GTP <-> ADP + GDP  (cytosol)
   Genes: 1265651.3.1780_17.peg

8. Adenylate Cyclase (ADNCYC), EC 4.6.1.1
   ATP -> 3,5-cyclic AMP(1-) + Diphosphate  (cytosol)
   Genes: (WP_000281716.1 or SA37_RS24885 or SA37_RS23585) or (SA37_RS24885 or WP_000281716.1 or SA37_RS23585)

9. 3, 5-Cyclic-Nucleotide Phosphodiesterase (PDE1), EC 3.1.4.17, 3.1.4.53
   3,5-cyclic AMP(1-) + H2O -> AMP + H+  (cytosol)
   Genes: SA37_RS28065

10. ADPribose Diphosphatase (ADPRDP), EC 3.6.1.13
   ADPribose + H2O -> AMP + 2 H+ + alpha-D-Ribose 5-phosphate  (cytosol)
   Genes: SA37_RS28075

11. AMP nucleosidase (AMPN), EC 3.2.2.4
   AMP + H2O -> Adenine + alpha-D-Ribose 5-phosphate  (cytosol)
   Genes: SA37_RS18495 or WP_000428200.1

12. Purine-Nucleoside Phosphorylase (Adenosine) (PUNP1), EC 2.4.2.1
   Adenosine + phosphate <-> Adenine + alpha-D-Ribose 1-phosphate  (cytosol)
   Genes: SA37_RS22985 or SA37_RS15595 or (WP_000224864.1 or WP_001119748.1)

13. Purine-Nucleoside Phosphorylase (Xanthosine) (PUNP7), EC 2.4.2.-, 2.4.2.1
   phosphate + xanthosine <-> alpha-D-Ribose 1-phosphate + Xanthine  (cytosol)
   Genes: SA37_RS22985 or SA37_RS15595 or (WP_001119748.1 or WP_000224864.1)

14. Ap4A hydrolase (AP4AH), EC 3.6.1.41
   P(1),P(4)-bis(5-adenosyl) tetraphosphate(4-) + H2O -> 2 ADP + 2 H+  (cytosol)
   Genes: SA37_RS07760

15. 3, 5-Bisphosphate Nucleotidase (BPNT), EC 3.1.3.7, 3.1.3.97
   H2O + adenosine 3,5-bismonophosphate(4-) -> AMP + phosphate  (cytosol)
   Genes: SA37_RS25340 or WP_001241923.1

16. 3,5-Cyclic-nucleotide 5-nucleotidohydrolase (CNNH)
   3,5-Cyclic nucleotide + H2O <-> Nucleoside 5-phosphate  (cytosol)
   Genes: SA37_RS28065

17. ATPcytidine 5-Phosphotransferase (CYTDK1), EC 2.7.1.213, 2.7.1.48
   ATP + Cytidine -> ADP + CMP + H+  (cytosol)
   Genes: SA37_RS17895 or WP_000132082.1 or (WP_000806795.1 or SA37_RS19760)

18. cytidine kinase (GTP) (CYTDK2), EC 2.7.1.213, 2.7.1.48
   Cytidine + GTP -> CMP + GDP + H+  (cytosol)
   Genes: SA37_RS17895 or WP_000132082.1 or (WP_000806795.1 or SA37_RS19760)

19. Cytidylate Kinase (CMP) (CYTK1), EC 2.7.4.14, 2.7.4.25
   ATP + CMP <-> ADP + CDP  (cytosol)
   Genes: SA37_RS16120 or WP_000125007.1

20. adenylate kinase (CTP) (ADK5)
   AMP + CTP <-> ADP + CDP  (cytosol)
   Genes: 1265651.3.1780_17.peg

21. Nucleoside-Diphosphate Kinase (ATP:CDP) (NDPK3), EC 2.7.4.6
   ATP + CDP <-> ADP + CTP  (cytosol)
   Genes: SA37_RS10780 or WP_000963846.1

22. dCTP deaminase (DCTPD2), EC 3.5.4.13
   CTP + H2O + H+ -> Ammonium + UTP  (cytosol)
   Genes: WP_001234783.1 or SA37_RS17900

23. CTP Synthase (NH3) (CTPS1), EC 6.3.4.2
   ATP + Ammonium + UTP -> ADP + CTP + 2 H+ + phosphate  (cytosol)
   Genes: SA37_RS19605 or (WP_000207646.1 or SA37_RS11335)

24. ribonucleoside-triphosphate reductase (CTP) (RNTR3), EC 1.17.4.2
   CTP + Reduced thioredoxin -> dCTP + H2O + Oxidized thioredoxin  (cytosol)
   Genes: SA37_RS25575

25. adenylate kinase (dCTP) (ADK8)
   AMP + dCTP <-> ADP + dCDP  (cytosol)
   Genes: 1265651.3.1780_17.peg

26. Cytidylate Kinase (dCMP) (CYTK2), EC 2.7.4.13, 2.7.4.14, 2.7.4.25
   ATP + dCMP <-> ADP + dCDP  (cytosol)
   Genes: WP_000125007.1 or SA37_RS16120

27. Nucleoside-Diphosphate Kinase (ATP:dCDP) (NDPK7), EC 2.7.4.6
   ATP + dCDP <-> ADP + dCTP  (cytosol)
   Genes: SA37_RS10780 or WP_000963846.1

28. dCTP deaminase (DCTPD), EC 3.5.4.13
   dCTP + H2O + H+ -> dUTP + Ammonium  (cytosol)
   Genes: WP_001234783.1 or SA37_RS17900

29. adenylate kinase (dUTP) (ADK11)
   AMP + dUTP <-> ADP + dUDP  (cytosol)
   Genes: 1265651.3.1780_17.peg

30. Nucleoside-Diphosphate Kinase (ATP:dUDP) (NDPK6), EC 2.7.4.6
   ATP + dUDP <-> ADP + dUTP  (cytosol)
   Genes: SA37_RS10780 or WP_000963846.1

31. ATP:dUMP Phosphotransferase (URIDK3), EC 3.2.1.18
   ATP + dUMP <-> ADP + dUDP  (cytosol)
   Genes: SA37_RS27000 or WP_000046966.1

32. UTPcytidine 5-phosphotransferase (CYTDK4), EC 2.7.1.48
   Cytidine + UTP -> CMP + H+ + UDP  (cytosol)
   Genes: SA37_RS17895 or WP_000132082.1 or (SA37_RS19760 or WP_000806795.1)

33. Nucleoside-Diphosphate Kinase (ATP:UDP) (NDPK2), EC 2.7.4.6
   ATP + UDP <-> ADP + UTP  (cytosol)
   Genes: 1265651.3.892_16.peg

34. ribonucleoside-triphosphate reductase (UTP) (RNTR4), EC 1.17.4.2
   Reduced thioredoxin + UTP -> dUTP + H2O + Oxidized thioredoxin  (cytosol)
   Genes: SA37_RS25575

35. Uridine triphosphate:AMP phosphotransferase (UTPATPT), EC 2.7.4.10
   AMP + UTP <-> ADP + UDP  (cytosol)
   Genes: 1265651.3.1780_17.peg

36. Ribonucleoside-Diphosphate Reductase (CDP) (RNDR3), EC 1.17.4.1
   CDP + Reduced thioredoxin -> dCDP + H2O + Oxidized thioredoxin  (cytosol)
   Genes: SA37_RS24005 or (SA37_RS09145 and SA37_RS09155 and SA37_RS09150) or SA37_RS24000

37. Deoxyguanylate Kinase (dGMP:ATP) (DGK1), EC 2.7.4.12, 2.7.4.13, 2.7.4.8
   ATP + dGMP <-> ADP + dGDP  (cytosol)
   Genes: (SA37_RS27000 or WP_000046966.1) or (SA37_RS27000 or WP_000046966.1)

38. adenylate kinase (dGTP) (ADK9)
   AMP + dGTP <-> ADP + dGDP  (cytosol)
   Genes: 1265651.3.1780_17.peg

39. Nucleoside-Diphosphate Kinase (ATP:dGDP) (NDPK5), EC 2.7.4.6
   ATP + dGDP <-> ADP + dGTP  (cytosol)
   Genes: SA37_RS10780 or WP_000963846.1

40. Deoxyuridine Kinase (ATP:Deoxyuridine) (DURIK1), EC 2.7.1.145, 2.7.1.21
   ATP + Deoxyuridine -> ADP + dUMP + H+  (cytosol)
   Genes: (SA37_RS25855 or WP_000068097.1) or WP_001173663.1

41. Thymidylate Synthase (TMDS), EC 2.1.1.45
   dUMP + 5,10-Methylenetetrahydrofolate -> 7,8-Dihydrofolate + dTMP  (cytosol)
   Genes: 1265651.3.12_20.peg

42. DTMP Kinase (DTMPK), EC 2.7.4.12, 2.7.4.13, 2.7.4.9
   ATP + dTMP -> ADP + dTDP  (cytosol)
   Genes: SA37_RS17195 or WP_000535396.1

43. adenylate kinase (dTTP) (ADK10)
   AMP + dTTP <-> ADP + dTDP  (cytosol)
   Genes: 1265651.3.1780_17.peg

44. Nucleoside-Diphosphate Kinase (ATP:dTDP) (NDPK4), EC 2.7.4.6
   ATP + dTDP <-> ADP + dTTP  (cytosol)
   Genes: SA37_RS10780 or WP_000963846.1

45. Deoxyuridine Phosphorylase (DURIPP), EC 2.4.2.1, 2.4.2.2, 2.4.2.3, 2.4.2.4
   Deoxyuridine + phosphate <-> 2-Deoxy-D-ribose 1-phosphate + uracil  (cytosol)
   Genes: SA37_RS22985 or (WP_000224864.1 or WP_001119748.1)

46. guanosine-5-triphosphate,3-diphosphate diphosphatase (GTPDPDP), EC 3.6.1.40
   Guanosine 3-diphosphate 5-triphosphate + H2O -> H+ + phosphate + Guanosine 3,5-bis(diphosphate)  (cytosol)
   Genes: SA37_RS23480 or WP_001089447.1

47. guanosine-3,5-bis(diphosphate) 3-diphosphatase (PPGPPDP), EC 3.1.7.2
   H2O + Guanosine 3,5-bis(diphosphate) -> GDP + Diphosphate  (cytosol)
   Genes: SA37_RS19660 or SA37_RS26990

48. Inosine hydrolase (INSH), EC 3.2.2.8
   H2O + Inosine -> Hypoxanthine + D-ribose  (cytosol)
   Genes: SA37_RS23375

49. Nucleoside-Diphosphate Kinase (ATP:GDP) (NDPK1), EC 2.7.4.6
   ATP + GDP <-> ADP + GTP  (cytosol)
   Genes: SA37_RS10780 or WP_000963846.1

50. Nucleoside-Diphosphate Kinase (ATP:DIDP) (NDPK10), EC 2.7.4.6
   ATP + dIDP <-> ADP + dITP(4-)  (cytosol)
   Genes: WP_000963846.1

51. ATP:nucleoside-phosphate phosphotransferase (NPPH)
   ATP + Nucleoside phosphate <-> ADP + Nucleoside diphosphate  (cytosol)
   Genes: WP_000046966.1 or SA37_RS27000

52. 5-Nucleotidase (dAMP) (NTD6), EC 3.1.3.5, 3.1.3.89
   dAMP(2-) + H2O -> 2-deoxyadenosine + phosphate  (cytosol)
   Genes: SA37_RS23290 or SA37_RS14780 or SA37_RS20685

53. Deoxyadenosine Deaminase (DADA), EC 3.5.4.4
   2-deoxyadenosine + H2O + H+ -> Deoxyinosine + Ammonium  (cytosol)
   Genes: SA37_RS08720 or WP_000565565.1

54. 5-Nucleotidase (AMP) (NTD7), EC 3.1.3.5
   AMP + H2O -> Adenosine + phosphate  (cytosol)
   Genes: SA37_RS14780 or SA37_RS23290 or SA37_RS20685

55. Adenosine Kinase (ADNK1), EC 2.7.1.20, 2.7.1.74
   Adenosine + ATP -> ADP + AMP + H+  (cytosol)
   Genes: SA37_RS08025 or WP_001270913.1

56. 5-Nucleotidase (dGMP) (NTD8), EC 3.1.3.5, 3.1.3.89
   dGMP + H2O -> Deoxyguanosine + phosphate  (cytosol)
   Genes: SA37_RS20685 or SA37_RS23290 or SA37_RS14780

57. 3, 5-Cyclic-Nucleotide Phosphodiesterase (PDE4), EC 3.1.4.17, 3.1.4.35
   3,5-cyclic GMP(1-) + H2O -> GMP + H+  (cytosol)
   Genes: SA37_RS28065

58. Guanylate Kinase (GMP:ATP) (GK1), EC 2.7.4.8
   ATP + GMP <-> ADP + GDP  (cytosol)
   Genes: (WP_000046966.1 or SA37_RS27000) or (SA37_RS27000 or WP_000046966.1)

59. guanylate kinase (GMPdATP) (GK2), EC 2.7.4.8
   dATP + GMP <-> dADP + GDP  (cytosol)
   Genes: SA37_RS27000 or WP_000046966.1

60. adenylate kinase (dATP) (ADK7)
   AMP + dATP <-> ADP + dADP  (cytosol)
   Genes: 1265651.3.1780_17.peg

61. Nucleoside-Diphosphate Kinase (ATP:dADP) (NDPK8), EC 2.7.4.6
   ATP + dADP <-> ADP + dATP  (cytosol)
   Genes: SA37_RS10780 or WP_000963846.1

62. ATP:AMP Phosphotransferase Ec:2.7.4.11 (r0345)
   ATP + dAMP(2-) <-> ADP + dADP  (cytosol)
   Genes: SA37_RS14810 or WP_001220237.1

63. GMP Reductase (GMPR), EC 1.7.1.7
   GMP + 2 H+ + NADPH -> IMP + NADP+ + Ammonium  (cytosol)
   Genes: 1265651.3.279.peg

64. Adenylosuccinate Synthase (ADSS), EC 6.3.4.4
   L-aspartate + GTP + IMP -> N6-(1,2-Dicarboxyethyl)-AMP + GDP + 2 H+ + phosphate  (cytosol)
   Genes: 1265651.3.4106.peg

65. IMP Dehydrogenase (IMPD), EC 1.1.1.205
   H2O + IMP + NAD+ -> H+ + NADH + Xanthosine 5-phosphate  (cytosol)
   Genes: 1265651.3.2046_19.peg

66. GMP Synthase (GMPS2), EC 6.3.5.2
   ATP + L-glutamine + H2O + Xanthosine 5-phosphate -> AMP + L-glutamate + GMP + 2 H+ + Diphosphate  (cytosol)
   Genes: 1265651.3.2047_17.peg

67. 5-Nucleotidase (GMP) (NTD9), EC 3.1.3.5
   GMP + H2O -> Guanosine + phosphate  (cytosol)
   Genes: SA37_RS20685 or SA37_RS14780 or SA37_RS23290

68. Guanosine ribohydrolase (GNNUC), EC 3.2.2.1
   Guanosine + H2O -> Guanine + D-ribose  (cytosol)
   Genes: SA37_RS23375

69. guanosine kinase (GSNK), EC 2.7.1.73
   ATP + Guanosine -> ADP + GMP + H+  (cytosol)
   Genes: SA37_RS14795

70. Guanosine Aminohydrolase (r1384), EC 3.5.4.15
   Guanosine + H2O + H+ <-> Ammonium + xanthosine  (cytosol)
   Genes: SA37_RS18115

71. Xanthosine hydrolase (XTSNH), EC 3.2.2.8
   H2O + xanthosine -> D-ribose + Xanthine  (cytosol)
   Genes: SA37_RS23375

72. 5-Nucleotidase (XMP) (NTD10), EC 3.1.3.5
   H2O + Xanthosine 5-phosphate -> phosphate + xanthosine  (cytosol)
   Genes: SA37_RS14780 or SA37_RS23290 or SA37_RS20685

73. Ribonucleoside-Diphosphate Reductase (ADP) (RNDR1), EC 1.17.4.1
   ADP + Reduced thioredoxin -> dADP + H2O + Oxidized thioredoxin  (cytosol)
   Genes: SA37_RS24005 or (SA37_RS09155 and SA37_RS09145 and SA37_RS09150) or SA37_RS24000

74. Ribonucleoside-Diphosphate Reductase (GDP) (RNDR2), EC 1.17.4.1
   GDP + Reduced thioredoxin -> dGDP + H2O + Oxidized thioredoxin  (cytosol)
   Genes: SA37_RS24005 or (SA37_RS09150 and SA37_RS09145 and SA37_RS09155) or SA37_RS24000

75. Ribonucleoside-Diphosphate Reductase (UDP) (RNDR4), EC 1.17.4.1
   Reduced thioredoxin + UDP -> dUDP + H2O + Oxidized thioredoxin  (cytosol)
   Genes: SA37_RS24005 or (SA37_RS09145 and SA37_RS09155 and SA37_RS09150) or SA37_RS24000

76. ribonucleoside-triphosphate reductase (ATP) (RNTR1), EC 1.17.4.2
   ATP + Reduced thioredoxin -> dATP + H2O + Oxidized thioredoxin  (cytosol)
   Genes: SA37_RS25575

77. ribonucleoside-triphosphate reductase (GTP) (RNTR2), EC 1.17.4.2
   GTP + Reduced thioredoxin -> dGTP + H2O + Oxidized thioredoxin  (cytosol)
   Genes: SA37_RS25575

78. Sulfate Adenylyltransferase (SADT), EC 2.7.7.4
   ATP + H+ + sulfate -> 5-adenylyl sulfate(2-) + Diphosphate  (cytosol)
   Genes: 1265651.3.2821_9.peg or 1265651.3.2822_10.peg

79. Adenylyl-Sulfate Kinase (ADSK), EC 2.7.1.25
   5-adenylyl sulfate(2-) + ATP -> ADP + H+ + Phosphoadenosine phosphosulfate  (cytosol)
   Genes: 1265651.3.2820.peg

80. 3, 5-Bisphosphate Nucleotidase (Paps) (BPNT2), EC 3.1.3.7
   H2O + Phosphoadenosine phosphosulfate -> 5-adenylyl sulfate(2-) + phosphate  (cytosol)
   Genes: WP_001241923.1

81. Thymidine Kinase (ATP:Thymidine) (TMDK1), EC 2.7.1.145, 2.7.1.21
   ATP + Thymidine -> ADP + dTMP + H+  (cytosol)
   Genes: (SA37_RS25855 or WP_000068097.1) or WP_001173663.1

82. UMP Kinase (UMPK), EC 2.7.4.14, 2.7.4.22, 2.7.4.4
   ATP + UMP <-> ADP + UDP  (cytosol)
   Genes: (WP_001220237.1 or SA37_RS14810) or (WP_000046966.1 or SA37_RS27000)

83. ITPcytidine 5-phosphotransferase (CYTDK3), EC 2.7.4.14
   Cytidine + ITP(3-) -> CMP + H+ + IDP(3-)  (cytosol)
   Genes: (SA37_RS16120 or WP_000125007.1) or (SA37_RS19760 or WP_000806795.1)

84. Nucleoside-Diphosphate Kinase (ATP:IDP) (NDPK9), EC 2.7.4.6
   ATP + IDP(3-) <-> ADP + ITP(3-)  (cytosol)
   Genes: SA37_RS10780 or WP_000963846.1